1947574.0 (lanl/friendlyNets): Thiamine metabolism
Organism: Succinatimonas sp. UBA6849
5 reactions and 3 genes.
The model file names no subsystems; reactions are grouped by the subsystem or pathway that their identifiers have in BiGG, VMH, KEGG or MetaCyc, so a group may be only a fragment of its pathway.

1. 2-methyl-4-amino-5-hydroxymethylpyrimidine-diphosphate:4-methyl-5-(2-phosphoethyl)-thiazole 2-methyl-4-aminopyridine-5-methenyltransferase, EC 2.5.1.3
   4-Methyl-5--2-phosphoethyl-thiazole + 4-Amino-2-methyl-5-diphosphomethylpyrimidine => Thiamine phosphate + PPi  (cytosol)
   Genes: MCI6345412.1

2. 1-Deoxy-D-xylulose-5-phosphate pyruvate-lyase (carboxylating), EC 2.2.1.7
   Pyruvate + H+ + Glyceraldehyde3-phosphate => CO2 + 1-deoxy-D-xylulose5-phosphate  (cytosol)
   Genes: MCI6346200.1

3. thiC (gene name), EC 4.1.99.17
   S-Adenosyl-L-methionine + AIR <=> CO + 5'-Deoxyadenosine + Formate + L-Methionine + H+ + 4-Amino-5-phosphomethyl-2-methylpyrimidine  (cytosol)
   Genes: MCI6345413.1

4. thiamine-phosphate diphosphorylase, EC 2.5.1.3
   2-(2-Carboxy-4-methylthiazol-5-yl)ethyl phosphate + 2 H+ + 4-Amino-2-methyl-5-diphosphomethylpyrimidine => CO2 + PPi + Thiamine phosphate  (cytosol)
   Genes: MCI6345412.1

5. ATP:thiamine diphosphotransferase, EC 2.7.6.2
   ATP + Thiamin => AMP + TPP + H+  (cytosol)